KBase model GCF_000757825.1: Reactions with no subsystem (part 2 of 2)
Organism: Cedecea neteri
224 reactions and 212 genes.

- 8-methyl-3-hydroxy-decanoyl-ACP → H2O + 8-methyl-trans-dec-2-enoyl-ACP in the cytosol. 8-methyl-3-hydroxy-decanoyl-ACP hydro-lyase (EC 4.2.1.0), no gene assigned.
- NADH + H+ + 8-methyl-trans-dec-2-enoyl-ACP → NAD + 8-methyl-decanoyl-ACP in the cytosol. 8-methyl-trans-dec-2-enoyl-ACP:NAD+ oxidoreductase (A-specific) (EC 1.3.1.0), encoded by JT31_RS00215.
- Malonyl-acyl-carrierprotein- + 8-methyl-decanoyl-ACP → CO2 + ACP + 10-methyl-3-oxo-dodecanoyl-ACP in the cytosol. 8-methyl-decanoyl-ACP:malonyl-[acyl-carrier-protein] C-acyltransferase (decarboxylating) (EC 2.3.1.0), encoded by JT31_RS04165 and JT31_RS04145.
- NADPH + H+ + 10-methyl-3-oxo-dodecanoyl-ACP ⇌ NADP + 10-methyl-3-hydroxy-dodecanoyl-ACP in the cytosol. 10-methyl-3-oxo-dodecanoyl-ACP:NADP+ oxidoreductase (EC 1.1.1.0), encoded by JT31_RS12935 and JT31_RS04155 and JT31_RS22295.
- 10-methyl-3-hydroxy-dodecanoyl-ACP → H2O + 10-methyl-trans-dodec-2-enoyl-ACP in the cytosol. 10-methyl-3-hydroxy-dodecanoyl-ACP hydro-lyase (EC 4.2.1.0), no gene assigned.
- NADH + H+ + 10-methyl-trans-dodec-2-enoyl-ACP → NAD + 10-methyl-dodecanoyl-ACP in the cytosol. 10-methyl-trans-dodec-2-enoyl-ACP:NAD+ oxidoreductase (A-specific) (EC 1.3.1.0), encoded by JT31_RS00215.
- Malonyl-acyl-carrierprotein- + 10-methyl-dodecanoyl-ACP → CO2 + ACP + 12-methyl-3-oxo-tetra-decanoyl-ACP in the cytosol. 10-methyl-dodecanoyl-ACP:malonyl-[acyl-carrier-protein] C-acyltransferase (decarboxylating) (EC 2.3.1.0), encoded by JT31_RS04165 and JT31_RS04145.
- NADPH + H+ + 12-methyl-3-oxo-tetra-decanoyl-ACP ⇌ NADP + 12-methyl-3-hydroxy-tetra-decanoyl-ACP in the cytosol. 12-methyl-3-oxo-tetra-decanoyl-ACP:NADP+ oxidoreductase (EC 1.1.1.0), encoded by JT31_RS12935 and JT31_RS04155 and JT31_RS22295.
- 12-methyl-3-hydroxy-tetra-decanoyl-ACP → H2O + 12-methyl-trans-tetra-dec-2-enoyl-ACP in the cytosol. 12-methyl-3-hydroxy-tetra-decanoyl-ACP hydro-lyase (EC 4.2.1.0), no gene assigned.
- NADH + H+ + 12-methyl-trans-tetra-dec-2-enoyl-ACP → NAD + 12-methyl-tetra-decanoyl-ACP in the cytosol. 12-methyl-trans-tetra-dec-2-enoyl-ACP:NAD+ oxidoreductase (A-specific) (EC 1.3.1.0), encoded by JT31_RS00215.
- Malonyl-acyl-carrierprotein- + 12-methyl-tetra-decanoyl-ACP → CO2 + ACP + 14-methyl-3-oxo-hexa-decanoyl-ACP in the cytosol. 12-methyl-tetra-decanoyl-ACP:malonyl-[acyl-carrier-protein] C-acyltransferase (decarboxylating) (EC 2.3.1.0), encoded by JT31_RS04165 and JT31_RS04145.
- NADPH + H+ + 14-methyl-3-oxo-hexa-decanoyl-ACP ⇌ NADP + 14-methyl-3-hydroxy-hexa-decanoyl-ACP in the cytosol. 14-methyl-3-oxo-hexa-decanoyl-ACP:NADP+ oxidoreductase (EC 1.1.1.0), encoded by JT31_RS12935 and JT31_RS04155 and JT31_RS22295.
- 14-methyl-3-hydroxy-hexa-decanoyl-ACP → H2O + 14-methyl-trans-hexa-dec-2-enoyl-ACP in the cytosol. 14-methyl-3-hydroxy-hexa-decanoyl-ACP hydro-lyase (EC 4.2.1.0), no gene assigned.
- NADH + H+ + 14-methyl-trans-hexa-dec-2-enoyl-ACP → NAD + 14-methyl-hexa-decanoyl-ACP in the cytosol. 14-methyl-trans-hexa-dec-2-enoyl-ACP:NAD+ oxidoreductase (A-specific) (EC 1.3.1.0), encoded by JT31_RS00215.
- Citrate ⇌ Isocitrate in the cytosol. citrate hydroxymutase (EC 4.2.1.3), encoded by JT31_RS00120 and JT31_RS08435.
- → DNA replication in the cytosol. DNA replication, encoded by JT31_RS09240 and JT31_RS17840 and JT31_RS07835 and JT31_RS08160 and JT31_RS15260 and JT31_RS12765 and JT31_RS10705 and JT31_RS11300 and JT31_RS19290 and JT31_RS00110 and JT31_RS18305 and JT31_RS11705 and JT31_RS04125 and JT31_RS15230 and JT31_RS12750 and JT31_RS12755 and JT31_RS06325.
- Isopentenyldiphosphate + all-trans-Heptaprenyl diphosphate → PPi + H+ + Farnesylfarnesylgeraniol in the cytosol. rxn12008 (EC 2.5.1.-), encoded by JT31_RS14530.
- H2O + gly-asp-L ⇌ Glycine + L-Aspartate in the cytosol. aminopeptidase (EC 3.4.13.18), encoded by JT31_RS08240 or (JT31_RS05425 and JT31_RS14865) or JT31_RS17525 or JT31_RS04905 or JT31_RS07895 or JT31_RS19660 or JT31_RS17415 or JT31_RS19660.
- H2O + Gly-Phe ⇌ Glycine + L-Phenylalanine in the cytosol. Gly-Phe aminopeptidase (EC 3.4.11.2), encoded by JT31_RS08240 or (JT31_RS05425 and JT31_RS14865) or JT31_RS17525 or JT31_RS04905 or JT31_RS07895 or JT31_RS19660 or JT31_RS17415 or JT31_RS19660.
- H2O + L-alanylglycine ⇌ Glycine + L-Alanine in the cytosol. aminopeptidase (EC 3.4.13.18), encoded by JT31_RS08240 or (JT31_RS05425 and JT31_RS14865) or JT31_RS17525 or JT31_RS04905 or JT31_RS07895 or JT31_RS19660 or JT31_RS17415 or JT31_RS19660.
- H2O + Gly-Tyr ⇌ Glycine + L-Tyrosine in the cytosol. Gly-Try aminopeptidase (EC 3.4.11.2), encoded by JT31_RS08240 or (JT31_RS05425 and JT31_RS14865) or JT31_RS17525 or JT31_RS04905 or JT31_RS07895 or JT31_RS19660 or JT31_RS17415 or JT31_RS19660.
- H2O + Gly-Gln ⇌ Glycine + L-Glutamine in the cytosol. aminopeptidase (EC 3.4.13.18), encoded by JT31_RS08240 or (JT31_RS05425 and JT31_RS14865) or JT31_RS17525 or JT31_RS04905 or JT31_RS07895 or JT31_RS19660 or JT31_RS17415 or JT31_RS19660.
- H2O + Gly-Cys ⇌ Glycine + L-Cysteine in the cytosol. Gly-Cys aminopeptidase (EC 3.4.11.2), encoded by JT31_RS08240 or (JT31_RS05425 and JT31_RS14865) or JT31_RS17525 or JT31_RS04905 or JT31_RS07895 or JT31_RS19660 or JT31_RS17415 or JT31_RS19660.
- H2O + gly-glu-L ⇌ L-Glutamate + Glycine in the cytosol. methionyl aminopeptidase, encoded by JT31_RS08240 or (JT31_RS05425 and JT31_RS14865) or JT31_RS17525 or JT31_RS04905 or JT31_RS07895 or JT31_RS19660 or JT31_RS17415 or JT31_RS19660.
- ATP + L-Glutamate + 10-Formyltetrahydrofolate → ADP + Phosphate + H+ + 10-Formyl-THF-L-glutamate in the cytosol. 10-Formyltetrahydrofolate:L-glutamate ligase (ADP-forming) (EC 6.3.2.12, 6.3.2.17), encoded by JT31_RS05655 and JT31_RS18940.
- H2O + ala-L-glu-L ⇌ L-Glutamate + L-Alanine in the cytosol. methionyl aminopeptidase, encoded by JT31_RS08240 or (JT31_RS05425 and JT31_RS14865) or JT31_RS17525 or JT31_RS04905 or JT31_RS07895 or JT31_RS19660 or JT31_RS17415 or JT31_RS19660.
- 2-Oxoglutarate + 4-Hydroxy-L-glutamate ⇌ L-Glutamate + 4-Hydroxy-2-oxoglutarate in the cytosol. 4-Hydroxy-L-glutamate:2-oxoglutarate aminotransferase (EC 2.6.1.23), encoded by JT31_RS16665 and JT31_RS02790 and JT31_RS13270 and JT31_RS07110 and JT31_RS13080 and JT31_RS04925.
- L-Glutamate + H+ + L-3-Cyanoalanine → H2O + CO2 + gamma-Glutamyl-3-aminopropiononitrile in the cytosol. gamma-glutamyltranspeptidase family protein (EC 2.3.2.2), encoded by JT31_RS07945 and JT31_RS13450.
- H2O + ala-L-Thr-L ⇌ L-Alanine + L-Threonine in the cytosol. methionyl aminopeptidase, encoded by JT31_RS08240 or (JT31_RS05425 and JT31_RS14865) or JT31_RS17525 or JT31_RS04905 or JT31_RS07895 or JT31_RS19660 or JT31_RS17415 or JT31_RS19660.
- H2O + Ala-Gln ⇌ L-Alanine + L-Glutamine in the cytosol. aminopeptidase (EC 3.4.13.18), encoded by JT31_RS08240 or (JT31_RS05425 and JT31_RS14865) or JT31_RS17525 or JT31_RS04905 or JT31_RS07895 or JT31_RS19660 or JT31_RS17415 or JT31_RS19660.
- H2O + ala-L-asp-L ⇌ L-Alanine + L-Aspartate in the cytosol. aminopeptidase (EC 3.4.13.18), encoded by JT31_RS08240 or (JT31_RS05425 and JT31_RS14865) or JT31_RS17525 or JT31_RS04905 or JT31_RS07895 or JT31_RS19660 or JT31_RS17415 or JT31_RS19660.
- H2O + Ala-His ⇌ L-Alanine + L-Histidine in the cytosol. aminopeptidase (EC 3.4.13.18), encoded by JT31_RS08240 or (JT31_RS05425 and JT31_RS14865) or JT31_RS17525 or JT31_RS04905 or JT31_RS07895 or JT31_RS19660 or JT31_RS17415 or JT31_RS19660.
- H2O + H+ + met-L-ala-L ⇌ L-Alanine + L-Methionine in the cytosol. methionyl aminopeptidase, encoded by JT31_RS08240 or (JT31_RS05425 and JT31_RS14865) or JT31_RS17525 or JT31_RS04905 or JT31_RS07895 or JT31_RS19660 or JT31_RS17415 or JT31_RS19660.
- H2O + Gly-Met ⇌ Glycine + L-Methionine in the cytosol. aminopeptidase (EC 3.4.13.18), encoded by JT31_RS08240 or (JT31_RS05425 and JT31_RS14865) or JT31_RS17525 or JT31_RS04905 or JT31_RS07895 or JT31_RS19660 or JT31_RS17415 or JT31_RS19660.
- H2O + Gly-Leu ⇌ Glycine + L-Leucine in the cytosol. Gly-Leu aminopeptidase (EC 3.4.11.2), encoded by JT31_RS08240 or (JT31_RS05425 and JT31_RS14865) or JT31_RS17525 or JT31_RS04905 or JT31_RS07895 or JT31_RS19660 or JT31_RS17415 or JT31_RS19660.
- H2O + gly-asn-L ⇌ Glycine + L-Asparagine in the cytosol. methionyl aminopeptidase, encoded by JT31_RS08240 or (JT31_RS05425 and JT31_RS14865) or JT31_RS17525 or JT31_RS04905 or JT31_RS07895 or JT31_RS19660 or JT31_RS17415 or JT31_RS19660.
- 24 ATP + 24 D-Alanine + Myristoyllipoteichoic acid (n=24), linked, unsubstituted → 24 PPi + 24 AMP + 50 H+ + Myristoyllipoteichoic acid (n=24), linked, D-alanine substituted in the cytosol. myristoyl-lipoteichoic acid synthesis (n=24), unlinked, D-alanine substituted, encoded by JT31_RS07725.
- S-Adenosyl-L-methionine + Tetrahydropteroyltri-L-glutamate → S-Adenosyl-homocysteine + H+ + 5-Methyltetrahydropteroyltri-L-glutamate in the cytosol. Methyltransferase (EC 2.1.1.-), encoded by JT31_RS02380 and JT31_RS11240.
- H+ + ALCTT → CO2 + ACTN in the cytosol. 2-Acetolactate carboxy-lyase (EC 4.1.1.5), encoded by JT31_RS02365.
- NAD + TTP ⇌ NADP + H+ + dTDP in the cytosol. NAD kinase (dTTP) (EC 2.7.1.23), encoded by JT31_RS16860.
- H2O + gly-pro-L → Glycine + L-Proline in the cytosol. methionyl aminopeptidase, encoded by JT31_RS08240 or (JT31_RS05425 and JT31_RS14865) or JT31_RS17525 or JT31_RS04905 or JT31_RS07895 or JT31_RS19660 or JT31_RS17415 or JT31_RS19660.
- O2 + 2 2-Methylbutyryl-CoA ⇌ 2 H2O + 2 Tiglyl-CoA in the cytosol. (S)-2-methylbutanoyl-CoA:oxygen 2,3-oxidoreductase (EC 1.3.99.2), encoded by JT31_RS07920.
- ATP + CoA + fa4 → PPi + AMP + fa4coa in the cytosol. FACOAL150(anteiso) (EC 6.2.1.3), encoded by JT31_RS21785.
- CO2 + Acetyl-CoA + H+ + Reducedferredoxin ⇌ CoA + Pyruvate + Oxidizedferredoxin in the cytosol. pyruvate ferredoxin oxidoreductase (EC 1.2.7.1), encoded by JT31_RS00355.
- TPP + ALCTT ⇌ Pyruvate + 2-Hydroxyethyl-ThPP in the cytosol. 2-Acetolactate pyruvate-lyase (carboxylating) (EC 2.2.1.6), encoded by (JT31_RS07075 and JT31_RS20125 and JT31_RS08620 and JT31_RS11510 and JT31_RS08625 and JT31_RS07070 and JT31_RS11515) or JT31_RS02360.
- 2-Oxobutyrate + 2-Hydroxyethyl-ThPP ⇌ TPP + 2-Aceto-2-hydroxybutanoate in the cytosol. (S)-2-Aceto-2-hydroxybutanoate pyruvate-lyase (carboxylating) (EC 2.2.1.6), encoded by JT31_RS07075 and JT31_RS20125 and JT31_RS08620 and JT31_RS11510 and JT31_RS08625 and JT31_RS07070 and JT31_RS11515.
- ATP + H2CO3 + AIR → ADP + Phosphate + H+ + 5'-Phosphoribosyl-4-carboxy-5-aminoimidazole in the cytosol. NCAIR synthetase and NCAIR mutase, encoded by JT31_RS18035 and JT31_RS18030.
- O2 + FMNH2 + hexanesulfonate → H2O + FMN + H+ + Sulfite + hexanal in the cytosol. FMN-dependent monooxygenase (hexanesulfonate), encoded by JT31_RS04890.
- 24 ATP + 24 D-Alanine + Isopentadecanoyllipoteichoic acid (n=24), linked, unsubstituted → 24 PPi + 24 AMP + 48 H+ + Isopentadecanoyllipoteichoic acid (n=24), linked, D-alanine substituted in the cytosol. isopentadecanoyl-lipoteichoic acid synthesis (n=24), unlinked, D-alanine substituted, encoded by JT31_RS07725.
- NADH + H+ + 14-methyl-trans-pentadec-2-enoyl-ACP → NAD + 14-methyl-pentadecanoyl-ACP in the cytosol. 14-methyl-trans-pentadec-2-enoyl-ACP:NAD+ oxidoreductase (A-specific) (EC 1.3.1.0), encoded by JT31_RS00215.
- H2O + AIR ⇌ 0.5 O2 + Phosphate + H+ + Glycolaldehyde + Toxopyrimidine in the cytosol. 4-amino-5-hydroxymethyl-2-methylpyrimidine synthetase, encoded by JT31_RS10990.
- Acetyl-CoA + Carboxybiotin-carboxyl-carrier protein → Malonyl-CoA + Holo-[carboxylase] in the cytosol. Acetyl-CoA:carbon-dioxide ligase (ADP-forming) (EC 6.4.1.2), encoded by JT31_RS18935 and JT31_RS08155.
- NADH + H+ + 10-methyl-trans-undec-2-enoyl-ACP → NAD + 10-methyl-undecanoyl-ACP in the cytosol. 10-methyl-trans-undec-2-enoyl-ACP:NAD+ oxidoreductase (A-specific) (EC 1.3.1.0), encoded by JT31_RS00215.
- Malonyl-acyl-carrierprotein- + 10-methyl-undecanoyl-ACP → CO2 + ACP + 12-methyl-3-oxo-tridecanoyl-ACP in the cytosol. 10-methyl-undecanoyl-ACP:malonyl-[acyl-carrier-protein] C-acyltransferase (decarboxylating) (EC 2.3.1.0), encoded by JT31_RS04165 and JT31_RS04145.
- NADPH + H+ + 12-methyl-3-oxo-tridecanoyl-ACP ⇌ NADP + 12-methyl-3-hydroxy-tridecanoyl-ACP in the cytosol. 12-methyl-3-oxo-tridecanoyl-ACP:NADP+ oxidoreductase (EC 1.1.1.0), encoded by JT31_RS12935 and JT31_RS04155 and JT31_RS22295.
- NADH + H+ + 6-methyl-trans-hept-2-enoyl-ACP → NAD + 6-methyl-heptanoyl-ACP in the cytosol. 6-methyl-trans-hept-2-enoyl-ACP:NAD+ oxidoreductase (A-specific) (EC 1.3.1.0), encoded by JT31_RS00215.
- Malonyl-acyl-carrierprotein- + 6-methyl-heptanoyl-ACP → CO2 + ACP + 8-methyl-3-oxo-nonanoyl-ACP in the cytosol. 6-methyl-heptanoyl-ACP:malonyl-[acyl-carrier-protein] C-acyltransferase (decarboxylating) (EC 2.3.1.0), encoded by JT31_RS04165 and JT31_RS04145.
- NADPH + H+ + 8-methyl-3-oxo-nonanoyl-ACP ⇌ NADP + 8-methyl-3-hydroxy-nonanoyl-ACP in the cytosol. 8-methyl-3-oxo-nonanoyl-ACP:NADP+ oxidoreductase (EC 1.1.1.0), encoded by JT31_RS12935 and JT31_RS04155 and JT31_RS22295.
- H+ + dATP + GMP ⇌ GDP + dADP in the cytosol. guanylate kinase (GMP:dATP), encoded by JT31_RS10490 and JT31_RS12000.
- → RNA transcription in the cytosol. RNA transcription, encoded by JT31_RS14620 and JT31_RS09245 and JT31_RS11035 and JT31_RS17085 and JT31_RS14060 and JT31_RS23125 and JT31_RS18895 and JT31_RS11040 and JT31_RS16895 and JT31_RS09205.
- H2O + NAD + Aminoacetaldehyde → NADH + Glycine + 2 H+ in the cytosol. aldehyde dehydrogenase (aminoacetaldehyde, NAD), encoded by JT31_RS15615 and JT31_RS01600.
- 24 ATP + 24 D-Alanine + Isotetradecanoyllipoteichoic acid (n=24), linked, unsubstituted → 24 PPi + 24 AMP + 48 H+ + Isotetradecanoyllipoteichoic acid (n=24), linked, D-alanine substituted in the cytosol. isotetradecanoyl-lipoteichoic acid synthesis (n=24), unlinked, D-alanine substituted, encoded by JT31_RS07725.
- H2O + Ala-Leu → L-Alanine + L-Leucine in the cytosol. aminopeptidase (EC 3.4.13.18), encoded by JT31_RS08240 or (JT31_RS05425 and JT31_RS14865) or JT31_RS17525 or JT31_RS04905 or JT31_RS07895 or JT31_RS19660 or JT31_RS17415 or JT31_RS19660.
- ATP + CoA + fa12 → PPi + AMP + fa12coa in the cytosol. FACOAL170(anteiso) (EC 6.2.1.3), encoded by JT31_RS21785.
- O2 + 2-Octaprenyl-6-methoxyphenol → H2O + 2-Octaprenyl-6-methoxy-1,4-benzoquinone in the cytosol. 2-octaprenyl-6-methoxyphenol hydroxylase, encoded by JT31_RS15725.
- → Protein biosynthesis in the cytosol. Protein biosynthesis, encoded by JT31_RS08235 and JT31_RS03455 and JT31_RS05075 and JT31_RS03025 and JT31_RS03460 and JT31_RS14025 and JT31_RS12500 and JT31_RS16460 and JT31_RS14030 and JT31_RS14000 and JT31_RS09235 and JT31_RS14005 and JT31_RS17780 and JT31_RS13900 and JT31_RS14055 and JT31_RS16885 and JT31_RS23130 and JT31_RS13955 and JT31_RS13975 and JT31_RS21130 and JT31_RS08835 and JT31_RS18050 and JT31_RS19750 and JT31_RS16900 and JT31_RS03470 and JT31_RS11940 and JT31_RS13960 and JT31_RS14640 and JT31_RS03465 and JT31_RS17775 and JT31_RS13895 and JT31_RS13715 and JT31_RS14020 and JT31_RS16535 and JT31_RS14375 and JT31_RS14045 and JT31_RS11945 and JT31_RS14040 and JT31_RS13950 and JT31_RS14050 and JT31_RS13970 and JT31_RS13980 and JT31_RS14065 and JT31_RS11700 and JT31_RS13940 and JT31_RS14015 and JT31_RS14535 and JT31_RS21085 and JT31_RS18350 and JT31_RS13985 and JT31_RS13945 and JT31_RS09755 and JT31_RS08140 and JT31_RS12505 and JT31_RS13930 and JT31_RS17460 and JT31_RS13995 and JT31_RS04915 and JT31_RS11050 and JT31_RS13935 and JT31_RS03480 and JT31_RS08845 and JT31_RS06315 and JT31_RS14095 and JT31_RS14370 and JT31_RS13965 and JT31_RS14855 and JT31_RS11055 and JT31_RS15840 and JT31_RS13990 and JT31_RS11045 and JT31_RS09750 and JT31_RS14010 and JT31_RS04175 and JT31_RS09765 and JT31_RS14540.
- Acetyl-CoA + dTDP-4-amino-4,6-dideoxy-D-glucose → CoA + H+ + dTDP-4-acetamido-4,6-dideoxy-D-galactose in the cytosol. dTDP-4-amino-4,6-dideoxy-D-glucose acetyltransferase, encoded by JT31_RS11420.
- 24 ATP + 24 D-Alanine + Palmitoyllipoteichoic acid (n=24), linked, unsubstituted → 24 PPi + 24 AMP + 48 H+ + Palmitoyllipoteichoic acid (n=24), linked, D-alanine substituted in the cytosol. palmitoyl-lipoteichoic acid synthesis (n=24), unlinked, D-alanine substituted, encoded by JT31_RS07725.
- 24 ATP + 24 D-Alanine + Isohexadecanoyllipoteichoic acid (n=24), linked, unsubstituted → 24 PPi + 24 AMP + 48 H+ + Isohexadecanoyllipoteichoic acid (n=24), linked, D-alanine substituted in the cytosol. isohexadecanoyl-lipoteichoic acid synthesis (n=24), unlinked, D-alanine substituted, encoded by JT31_RS07725.
- H2O + Adenosine 3-5-bisphosphate → Phosphate + AMP in the cytosol. Adenosine 3',5'-bisphosphate 3'-phosphohydrolase (EC 3.1.3.7), encoded by JT31_RS09695.
- O2 + FMNH2 + butanesulfonate → H2O + FMN + H+ + Sulfite + Butanal in the cytosol. FMNH2-dependent monooxygenase (butanesulfonate) (EC 1.14.14.5), encoded by JT31_RS04890.
- Citrate ⇌ Acetate + Oxaloacetate in the cytosol. citrate oxaloacetate-lyase (forming acetate from the pro-S carboxymethyl group of citrate) (EC 4.1.3.6), encoded by JT31_RS09415 or JT31_RS09410 or JT31_RS09420.
- ALCTT ⇌ 2-Oxo-3-hydroxyisovalerate in the cytosol. 2-Acetolactate methylmutase (EC 5.4.99.3), encoded by JT31_RS11485.
- hexadecanoyl-acp + Malonyl-acyl-carrierprotein- → CO2 + ACP + 3-Oxooctodecanoyl-ACP in the cytosol. 3-Oxooctodecanoyl-ACP:malonyl-[acyl-carrier-protein] C-acyltransferase (decarboxylating) (EC 2.3.1.0), encoded by JT31_RS04165 and JT31_RS04145.
- NADPH + H+ + 3-Oxooctodecanoyl-ACP ⇌ NADP + 3-Hydroxyoctodecanoyl-ACP in the cytosol. 3-Hydroxyoctodecanoyl-ACP:NADP+ oxidoreductase (EC 1.1.1.0), encoded by JT31_RS12935 and JT31_RS04155 and JT31_RS22295.
- H2O + 5-Hydroxyisourate → CO2 + H+ + (R)-Allantoin in the cytosol. rxn04132, no gene assigned.
- 24 ATP + 24 D-Alanine + Anteisopentadecanoyllipoteichoic acid (n=24), linked, unsubstituted → 24 PPi + 24 AMP + 47 H+ + Anteisopentadecanoyllipoteichoic acid (n=24), linked, D-alanine substituted in the cytosol. anteisopentadecanoyl-lipoteichoic acid synthesis (n=24), unlinked, D-alanine substituted, encoded by JT31_RS07725.
- D-mannose-6-phosphate ⇌ D-fructose-6-phosphate in the cytosol. D-mannose-6-phosphate aldose-ketose-isomerase (EC 5.3.1.8), encoded by (JT31_RS02900 and JT31_RS00360 and JT31_RS20040) or JT31_RS08780.
- ATP + D-Fructose ⇌ ADP + H+ + D-fructose-6-phosphate in the cytosol. ATP:D-fructose 6-phosphotransferase (EC 2.7.1.1, 2.7.1.4), encoded by JT31_RS00980.
- D-glucose-6-phosphate ⇌ D-fructose-6-phosphate in the cytosol. D-glucose-6-phosphate aldose-ketose-isomerase (EC 5.3.1.9), encoded by JT31_RS08805 and JT31_RS10855.
- ATP + DKH ⇌ ADP + H+ + DKHP in the cytosol. ATP:5-dehydro-2-deoxy-D-gluconate 6-phosphotransferase, encoded by JT31_RS15410 and JT31_RS15400.
- ATP + CoA + fa1 → PPi + AMP + fa1coa in the cytosol. FACOAL140(ISO) (EC 6.2.1.3), encoded by JT31_RS21785.
- H2O + alpha-Methyl-D-glucoside ⇌ D-Glucose + Methanol in the cytosol. beta-glucosidase (methyl-alpha-D-glucoside) (EC 3.2.1.21), encoded by JT31_RS10400 and JT31_RS03230 and JT31_RS19705 and JT31_RS00080.
- D-Glucose ⇌ D-Fructose in the cytosol. D-glucose aldose-ketose-isomerase (EC 5.3.1.5), encoded by JT31_RS12470.
- H2O + beta-Methylglucoside ⇌ D-Glucose + Methanol in the cytosol. beta-glucosidase (EC 3.2.1.21), encoded by JT31_RS10400 and JT31_RS03230 and JT31_RS19705 and JT31_RS00080.
- H+ + Malonate → CO2 + Acetate in the cytosol. malonate carboxy-lyase (biotin-independent/biotin-dependent) (EC 4.1.1.88, 4.1.1.89), encoded by JT31_RS10140 and JT31_RS10145 and JT31_RS10155 and JT31_RS10135.
- NADH + H+ + 4-methyl-trans-pent-2-enoyl-ACP → NAD + 4-methyl-pentanoyl-ACP in the cytosol. 4-methyl-trans-pent-2-enoyl-ACP:NAD+ oxidoreductase (A-specific) (EC 1.3.1.0), encoded by JT31_RS00215.
- Malonyl-acyl-carrierprotein- + 4-methyl-pentanoyl-ACP → CO2 + ACP + 6-methyl-3-oxo-heptanoyl-ACP in the cytosol. 4-methyl-pentanoyl-ACP:malonyl-[acyl-carrier-protein] C-acyltransferase (decarboxylating) (EC 2.3.1.0), encoded by JT31_RS04165 and JT31_RS04145.
- NADPH + H+ + 6-methyl-3-oxo-heptanoyl-ACP ⇌ NADP + 6-methyl-3-hydroxy-heptanoyl-ACP in the cytosol. 6-methyl-3-oxo-heptanoyl-ACP:NADP+ oxidoreductase (EC 1.1.1.0), encoded by JT31_RS12935 and JT31_RS04155 and JT31_RS22295.
- NADH + H+ + 12-methyl-trans-tridec-2-enoyl-ACP → NAD + 12-methyl-tridecanoyl-ACP in the cytosol. 12-methyl-trans-tridec-2-enoyl-ACP:NAD+ oxidoreductase (A-specific) (EC 1.3.1.0), encoded by JT31_RS00215.
- Malonyl-acyl-carrierprotein- + 12-methyl-tridecanoyl-ACP → CO2 + ACP + 14-methyl-3-oxo-pentadecanoyl-ACP in the cytosol. 12-methyl-tridecanoyl-ACP:malonyl-[acyl-carrier-protein] C-acyltransferase (decarboxylating) (EC 2.3.1.0), encoded by JT31_RS04165 and JT31_RS04145.
- NADPH + H+ + 14-methyl-3-oxo-pentadecanoyl-ACP ⇌ NADP + 14-methyl-3-hydroxy-pentadecanoyl-ACP in the cytosol. 14-methyl-3-oxo-pentadecanoyl-ACP:NADP+ oxidoreductase (EC 1.1.1.0), encoded by JT31_RS12935 and JT31_RS04155 and JT31_RS22295.
- H2O + Glycerone-phosphate → Phosphate + Glycerone in the cytosol. Glycerone phosphate phosphohydrolase (alkaline optimum) (EC 3.1.3.1, 3.1.3.2), encoded by JT31_RS02465 and JT31_RS07510.
- H+ + Glycerol-3-phosphate + Palmitoyl-CoA → CoA + 1-hexadecanoyl-sn-glycerol 3-phosphate in the cytosol. glycerol-3-phosphate: acyl-coa acyltransferase (16:0) (EC 2.3.1.15), encoded by JT31_RS10785 or (JT31_RS09220 and JT31_RS04170).
- Palmitoyl-CoA + 1-hexadecanoyl-sn-glycerol 3-phosphate → CoA + 1,2-dihexadecanoyl-sn-glycerol 3-phosphate in the cytosol. palmitoyl-1-acylglycerol-3-phosphate O-acyltransferase (EC 2.3.1.51), encoded by JT31_RS15265.
- 45 ATP + 45 D-Alanine + Prenol-45n teichoic acid → 45 PPi + 45 AMP + 90 H+ + Prenol-45n teichoic acid-alanine substituted in the cytosol. D-alanine-poly(phosphoribitol) ligase (EC 6.1.1.13), encoded by JT31_RS07725 and JT31_RS07735 and JT31_RS07730.
- ATP + CoA + fa11 → PPi + AMP + fa11coa in the cytosol. FACOAL170(ISO) (EC 6.2.1.3), encoded by JT31_RS21785.
- ATP + CoA + fa3 → PPi + AMP + fa3coa in the cytosol. FACOAL150(ISO) (EC 6.2.1.3), encoded by JT31_RS21785.
- 24 ATP + 24 D-Alanine + Isoheptadecanoyllipoteichoic acid (n=24), linked, unsubstituted → 24 PPi + 24 AMP + 48 H+ + Isoheptadecanoyllipoteichoic acid (n=24), linked, D-alanine substituted in the cytosol. isoheptadecanoyl-lipoteichoic acid synthesis (n=24), unlinked, D-alanine substituted, encoded by JT31_RS07725.
- NAD + Dihydrolipoamide ⇌ NADH + H+ + Lipoamide in the cytosol. Dihydrolipoamide:NAD+ oxidoreductase (EC 1.8.1.4), encoded by JT31_RS08440.
- H2O + cellobiose 6-phoshate → D-Glucose + D-glucose-6-phosphate in the cytosol. 6-phospho-beta-D-glucosyl-(1->4)-D-glucose 6-phosphoglucohydrolase (EC 3.2.1.86), encoded by JT31_RS15780 and JT31_RS05710 and JT31_RS02725 and JT31_RS09315 and JT31_RS19705.
- NADH + H+ + 8-methyl-trans-non-2-enoyl-ACP → NAD + 8-methyl-nonanoyl-ACP in the cytosol. 8-methyl-trans-non-2-enoyl-ACP:NAD+ oxidoreductase (A-specific) (EC 1.3.1.0), encoded by JT31_RS00215.
- Malonyl-acyl-carrierprotein- + 8-methyl-nonanoyl-ACP → CO2 + ACP + 10-methyl-3-oxo-undecanoyl-ACP in the cytosol. 8-methyl-nonanoyl-ACP:malonyl-[acyl-carrier-protein] C-acyltransferase (decarboxylating) (EC 2.3.1.0), encoded by JT31_RS04165 and JT31_RS04145.
- NADPH + H+ + 10-methyl-3-oxo-undecanoyl-ACP ⇌ NADP + 10-methyl-3-hydroxy-undecanoyl-ACP in the cytosol. 10-methyl-3-oxo-undecanoyl-ACP:NADP+ oxidoreductase (EC 1.1.1.0), encoded by JT31_RS12935 and JT31_RS04155 and JT31_RS22295.
- Phosphate + Glycogen ⇌ Glucose-1-phosphate + glycogen(n-1) in the cytosol. 1,4-alpha-glucan-branching enzyme, encoded by JT31_RS13555 or JT31_RS13525.
- H2O + 5-Hydroxyisourate → CO2 + H+ + Allantoin in the cytosol. rxn04133, no gene assigned.
- NADP + Protein dithiol ⇌ NADPH + H+ + Protein disulfide in the cytosol. protein-dithiol:NADP+ oxidoreductase (EC 1.8.1.8), encoded by JT31_RS10295.
- H2O + Cystathionine → NH3 + Pyruvate + Homocysteine in the cytosol. Cystathionine L-homocysteine-lyase (deaminating) (EC 4.4.1.8), encoded by JT31_RS15080 and JT31_RS15325.
- NADH + H+ + trans-Octodec-2-enoyl-ACP → NAD + Octodecanoyl-ACP in the cytosol. trans-Octodec-2-enoyl-ACP:NAD+ oxidoreductase (A-specific) (EC 1.3.1.0), encoded by JT31_RS00215.
- O2 + 2 Isobutyryl-CoA → 2 H2O + 2 Methacrylyl-CoA in the cytosol. 2-Methylpropanoyl-CoA:oxygen 2,3-oxidoreductase (EC 1.3.99.2), encoded by JT31_RS07920.
- 24 ATP + 24 D-Alanine + Anteisoheptadecanoyllipoteichoic acid (n=24), linked, unsubstituted → 24 PPi + 24 AMP + 48 H+ + Anteisoheptadecanoyllipoteichoic acid (n=24), linked, D-alanine substituted in the cytosol. anteisoheptadecanoyl-lipoteichoic acid synthesis (n=24), unlinked, D-alanine substituted, encoded by JT31_RS07725.
- 24 ATP + 24 D-Alanine + Stearoyllipoteichoic acid (n=24), linked, unsubstituted → 24 PPi + 24 AMP + 48 H+ + Stearoyllipoteichoic acid (n=24), linked, D-alanine substituted in the cytosol. stearoyl-lipoteichoic acid synthesis (n=24), unlinked, D-alanine substituted, encoded by JT31_RS07725.
- H2O + trdox + Peptide-L-methionine ⇌ trdrd + Peptide-L-methionine (R)-S-oxide in the cytosol. peptide-methionine:thioredoxin-disulfide S-oxidoreductase (EC 1.8.4.12), encoded by JT31_RS03700.
- H2O2 + trdrd → 2 H2O + trdox in the cytosol. hydrogen peroxide reductase (thioredoxin) (EC 1.11.1.-), encoded by JT31_RS11450.